One subsystem of Path2Models BMID000000142715, a genome-scale metabolic model of Desulfitobacterium dehalogenans (strain ATCC 51507 / DSM 9161 / JW/IU-DC1): 15 reactions and 14 genes.
The model assigns no subsystems; reactions are grouped by the KEGG pathway of their KEGG reaction, so a group may be only a fragment of its pathway. Arrows are two-way because the pipeline did not curate directions.

1. D-fructose-1,6-bisphosphate D-glyceraldehyde-3-phosphate-lyase (glycerone-phosphate-forming), EC 4.1.2.13
   D-fructofuranose 1,6-bisphosphate(4-) ⇌ D-glyceraldehyde 3-phosphate + glycerone phosphate  (intracellular)
   Genes: Desde_4151

2. 2-deoxy-D-ribose-5-phosphate acetaldehyde-lyase (D-glyceraldehyde-3-phosphate-forming), EC 4.1.2.4
   D-glyceraldehyde 3-phosphate + acetaldehyde ⇌ 2-deoxy-D-ribofuranose 5-phosphate(2-)  (intracellular)
   Genes: Desde_3640

3. 2-deoxy-D-ribose 1-phosphate 1,5-phosphomutase, EC 5.4.2.7
   2-deoxy-alpha-D-ribose 1-phosphate(2-) ⇌ 2-deoxy-D-ribofuranose 5-phosphate(2-)  (intracellular)
   Genes: Desde_2885

4. Sedoheptulose-7-phosphate:D-glyceraldehyde-3-phosphate glycolaldehyde transferase, EC 2.2.1.1
   sedoheptulose 7-phosphate(2-) + D-glyceraldehyde 3-phosphate ⇌ D-xylulose 5-phosphate(2-) + D-ribose 5-phosphate  (intracellular)
   Genes: Desde_4056 or Desde_4057

5. ATP:D-ribose-5-phosphate diphosphotransferase, EC 2.7.6.1
   H(+) + AMP + 5-phosphoribosyl diphosphate ⇌ ATP + D-ribose 5-phosphate  (intracellular)
   Genes: Desde_0083

6. D-Ribose 1,5-phosphomutase, EC 5.4.2.2, 5.4.2.7
   alpha-D-ribose 1-phosphate(2-) ⇌ D-ribose 5-phosphate  (intracellular)
   Genes: Desde_2885 or Desde_2272

7. D-ribose-5-phosphate aldose-ketose-isomerase, EC 5.3.1.20, 5.3.1.6
   D-ribulose 5-phosphate(2-) ⇌ D-ribose 5-phosphate  (intracellular)
   Genes: Desde_4141

8. D-Ribulose-5-phosphate 3-epimerase, EC 5.1.3.1
   D-xylulose 5-phosphate(2-) ⇌ D-ribulose 5-phosphate(2-)  (intracellular)
   Genes: Desde_3301

9. D-Fructose 6-phosphate:D-glyceraldehyde-3-phosphate glycolaldehyde transferase, EC 2.2.1.1
   D-xylulose 5-phosphate(2-) + D-erythrose 4-phosphate(2-) ⇌ D-glyceraldehyde 3-phosphate + beta-D-fructofuranose 6-phosphate(2-)  (intracellular)
   Genes: Desde_4056 or Desde_4057

10. sedoheptulose-7-phosphate:D-glyceraldehyde-3-phosphate glyceronetransferase, EC 2.2.1.2
   D-erythrose 4-phosphate(2-) + beta-D-fructofuranose 6-phosphate(2-) ⇌ sedoheptulose 7-phosphate(2-) + D-glyceraldehyde 3-phosphate  (intracellular)
   Genes: Desde_4150

11. ATP:D-fructose-6-phosphate 1-phosphotransferase, EC 2.7.1.11
   H(+) + D-fructofuranose 1,6-bisphosphate(4-) + ADP ⇌ ATP + beta-D-fructofuranose 6-phosphate(2-)  (intracellular)
   Genes: Desde_2015 or Desde_2462 or Desde_4149

12. D-Fructose-1,6-bisphosphate 1-phosphohydrolase, EC 3.1.3.11
   H2O + D-fructofuranose 1,6-bisphosphate(4-) ⇌ beta-D-fructofuranose 6-phosphate(2-) + phosphate  (intracellular)
   Genes: Desde_4149 or Desde_2015 or Desde_2462

13. alpha-D-Glucose 6-phosphate ketol-isomerase, EC 5.3.1.9
   beta-D-fructofuranose 6-phosphate(2-) ⇌ alpha-D-glucose 6-phosphate(2-)  (intracellular)
   Genes: Desde_2649

14. alpha-D-Glucose 6-phosphate ketol-isomerase, EC 5.1.3.15, 5.3.1.9
   alpha-D-glucose 6-phosphate(2-) ⇌ beta-D-glucose 6-phosphate(2-)  (intracellular)
   Genes: Desde_2649

15. ADP:D-fructose-6-phosphate 1-phosphotransferase, EC 2.7.1.146
   H(+) + AMP + D-fructofuranose 1,6-bisphosphate(4-) ⇌ ADP + beta-D-fructofuranose 6-phosphate(2-)  (intracellular)
   Genes: Desde_2015 or Desde_2462 or Desde_4149

Genes: Desde_4151, Desde_2015, Desde_2462, Desde_4149, Desde_2649, Desde_2885, Desde_3640, Desde_0083, Desde_2272, Desde_4056, Desde_4057, Desde_4141, Desde_3301, Desde_4150

Subsystem: Pentose phosphate pathway